Path2Models BMID000000142235: Thiamine metabolism
Organism: Escherichia coli (strain B / BL21-DE3)
13 reactions and 17 genes.
The model assigns no subsystems; reactions are grouped by the KEGG pathway of their KEGG reaction, so a group may be only a fragment of its pathway. Arrows are two-way because the pipeline did not curate directions.

- L-cysteine zwitterion + [Enzyme]-cysteine <-> L-alanine zwitterion + [Enzyme]-S-sulfanylcysteine in the intracellular. L-cysteine:[ThiI] sulfurtransferase (EC 2.8.1.7), encoded by B21_01639 or B21_02386.
- [Enzyme]-S-sulfanylcysteine + C15813 <-> C15814 in the intracellular. R07461, encoded by B21_00375.
- H(+) + ADP + 4-methyl-5-(2-phosphonatooxyethyl)thiazole(2-) <-> ATP + 5-(2-hydroxyethyl)-4-methylthiazole in the intracellular. ATP:4-methyl-5-(2-hydroxyethyl)-thiazole 2-phosphotransferase (EC 2.7.1.50), encoded by B21_01996 or MetaCyc_GIYE_2029_MONOMER.
- 2-Methyl-4-amino-5-hydroxymethylpyrimidine diphosphate + ADP <-> ATP + 4-amino-2-methyl-5-phosphonatomethylpyrimidine(2-) in the intracellular. ATP:4-amino-2-methyl-5-phosphomethylpyrimidine phosphotransferase (EC 2.7.4.7), encoded by B21_01995 or MetaCyc_GIYE_2028_MONOMER.
- H(+) + ADP + 4-amino-2-methyl-5-phosphonatomethylpyrimidine(2-) <-> ATP + 4-amino-5-hydroxymethyl-2-methylpyrimidine in the intracellular. ATP:4-amino-5-hydroxymethyl-2-methylpyrimidine 5-phosphotransferase (EC 2.7.1.49), encoded by B21_01995.
- 4-amino-5-hydroxymethyl-2-methylpyrimidine <-> 5-amino-1-(5-phosphonato-D-ribosyl)imidazol-3-ium in the intracellular. R03472, encoded by B21_03824.
- H(+) + 2-Methyl-4-amino-5-hydroxymethylpyrimidine diphosphate + 4-methyl-5-(2-phosphonatooxyethyl)thiazole(2-) <-> diphosphate(3-) + thiamine(1+) monophosphate(2-) in the intracellular. 2-methyl-4-amino-5-hydroxymethylpyrimidine-diphosphate:4-methyl-5-(2-phosphoethyl)-thiazole 2-methyl-4-aminopyridine-5-methenyltransferase (EC 2.5.1.3), encoded by B21_03823 or MetaCyc_GIYE_3914_MONOMER.
- diphosphate(3-) + C15813 <-> C15810 + ATP in the intracellular. ATP:[ThiS] adenylyltransferase (EC 2.7.7.73), encoded by B21_03822.
- ATP + thiamine(1+) monophosphate(2-) <-> ADP + Thiamine diphosphate in the intracellular. ATP:thiamin-phosphate phosphotransferase (EC 2.7.4.16), encoded by B21_00369 or MetaCyc_GIYE_373_MONOMER.
- H2O + Thiamine diphosphate <-> H(+) + thiamine(1+) monophosphate(2-) + phosphate in the intracellular. Thiamin diphosphate phosphohydrolase (EC 3.6.1.15), encoded by B21_00369 or MetaCyc_GIYE_1165_MONOMER.
- H(+) + thiamine(1+) monophosphate(2-) + ADP <-> ATP + Thiamine in the intracellular. ATP:thiamine phosphotransferase (EC 2.7.1.89), encoded by B21_01110.
- H2O + thiamine(1+) monophosphate(2-) <-> phosphate + Thiamine in the intracellular. thiamin monophosphate phosphohydrolase (EC 3.1.3.-), encoded by B21_01110.
- H(+) + pyruvate + D-glyceraldehyde 3-phosphate <-> CO(2) + 1-deoxy-D-xylulose 5-phosphate(2-) in the intracellular. 1-Deoxy-D-xylulose-5-phosphate pyruvate-lyase (carboxylating) (EC 2.2.1.7), encoded by B21_00372 or MetaCyc_GIYE_376_MONOMER.